One subsystem of Path2Models BMID000000141916, a genome-scale metabolic model of Neisseria meningitidis serogroup A / serotype 4A (strain Z2491): 1 reaction and 1 gene.
The model assigns no subsystems; reactions are grouped by the KEGG pathway of their KEGG reaction, so a group may be only a fragment of its pathway. Arrows are two-way because the pipeline did not curate directions.

reaction | equation | compartment | EC | gene rule | PMID
FMNH2:NAD+ oxidoreductase | 2 H(+) + NADH(2-) + flavin mononucleotide <-> FMNH2 + NAD(+) | intracellular | 1.5.1.-, 1.5.1.29, 1.5.1.39, 1.5.1.41, 1.5.1.42 | MetaCyc_GI3Q_577_MONOMER | -

Subsystem: Biosynthesis of type II polyketide products